Propanoate metabolism in Alkaliphilus oremlandii OhILAs
Subsystem of KBase model GCF_000018325.1, a genome-scale metabolic model of Alkaliphilus oremlandii OhILAs. It holds 4 reactions and 5 genes.
The model file names no subsystems; reactions are grouped by the subsystem or pathway that their identifiers have in BiGG, VMH, KEGG or MetaCyc, so a group may be only a fragment of its pathway.

1. (S)-methylmalonyl-CoA carboxy-lyase (propanoyl-CoA-forming), EC 4.1.1.41, 4.1.1.94, 7.2.4.3
   H+ + D-methylmalonyl-CoA => CO2 + Propionyl-CoA  (cytosol)
   Genes: CLOS_RS02280

2. propanoyl-CoA:formate C-propanoyltransferase, EC 2.3.1.-, 2.3.1.54
   CoA + 2-Oxobutyrate <=> Formate + Propionyl-CoA  (cytosol)
   Genes: CLOS_RS14160 and CLOS_RS12455

3. glycerone-phosphate phosphate-lyase (methylglyoxal-forming), EC 4.2.3.3
   Glycerone-phosphate => Phosphate + 2-Oxopropanal  (cytosol)
   Genes: CLOS_RS01710

4. ATP:propanoate phosphotransferase, EC 2.7.2.1, 2.7.2.15
   ATP + Propionate <=> ADP + Propionyl phosphate  (cytosol)
   Genes: CLOS_RS07455

Genes: CLOS_RS02280, CLOS_RS14160, CLOS_RS12455, CLOS_RS01710, CLOS_RS07455